AGORA2 Streptococcus pneumoniae GA02714: Cell wall biosynthesis
Organism: Streptococcus pneumoniae GA02714
52 reactions and 21 genes.

1. CDP-glycerol polyglycerophosphate glycerophosphotransferase
   N-Acetyl-beta-D-mannosaminyl-1,4-N-acetyl-D- glucosaminyldiphosphoundecaprenol + 45 CDPglycerol ⇌ 45 CMP + 45 H+ + Prenol-45n teichoic acid  (cytosol)

2. D-alanine-polyphosphoribitol ligase
   45 D-alanine + 45 ATP + Prenol-45n teichoic acid → 45 AMP + 45 H2O + 45 Diphosphate + Prenol-45n teichoic acid-alanine substituted  (cytosol)
   Genes: CN53_RS14565 and CN53_RS14580 and CN53_RS14575 and CN53_RS14570

3. Teichoic acid D-alanine substituted export
   Peptidoglycan polymer (n-1 subunits) + Prenol-45n teichoic acid-alanine substituted ⇌ glycerol teichoic acid (n=45), linked, D-ala substituted + Undecaprenyl phosphate  (cytosol)

4. UDP-N-acetylglucosamine:undecaprenylphosphate N-acetylglucosamine -1-phosphate transferase, EC 2.7.8.33
   UDP-N-acetyl-alpha-D-glucosamine(2-) + Undecaprenyl phosphate → UMP + Undecaprenyl diphospho N-acetyl-glucosamine  (cytosol)

5. Minor teichoic acid synthesis (n=30)
   H2O + 30 UDP-N-acetyl-D-galactosamine(2-) + 30 UDPglucose ⇌ minor teichoic acid (acetylgalactosamine glucose phosphate, n=30) + 30 UDP + 30 UMP  (cytosol)

6. phospho-N-acetylmuramoyl-pentapeptide-transferase (gamma-glutamate), EC 2.7.8.13
   UDP-N-acetylmuramoyl-L-alanyl-gamma-D-glutamyl-L-lysyl-D-alanyl-D-alanine + Undecaprenyl phosphate → Undecaprenyl-diphospho-N-acetylmuramoyl-L-alanyl-gamma-D-glutamyl-L-lysyl-D-alanyl-D-alanine + UMP  (cytosol)
   Genes: CN53_RS05535

7. UDP-N-acetylglucosamine-N-acetylmuramyl-(pentapeptide)pyrophosphoryl-undecaprenol N-acetylglucosamine transferase, EC 2.4.1.227
   Undecaprenyl-diphospho-N-acetylmuramoyl-L-alanyl-gamma-D-glutamyl-L-lysyl-D-alanyl-D-alanine + UDP-N-acetyl-alpha-D-glucosamine(2-) → H+ + Undecaprenyl-diphospho-N-acetylmuramoyl-(N-acetylglucosamine)-L-alanyl-gamma-D-glutamyl-L-lysyl-D-alanyl-D-alanine + UDP  (cytosol)
   Genes: CN53_RS07085

8. glutamine synthetase (uaaGgla), EC 6.3.1.2
   ATP + Ammonium + Undecaprenyl-diphospho-N-acetylmuramoyl-(N-acetylglucosamine)-L-alanyl-gamma-D-glutamyl-L-lysyl-D-alanyl-D-alanine → ADP + H+ + phosphate + Undecaprenyl-diphospho-N-acetylmuramoyl-(N-acetylglucosamine)-L-alanyl-D-isoglutaminyl-L-lysyl-D-alanyl-D-alanine  (cytosol)
   Genes: CN53_RS06300

9. phospho-N-acetylmuramoyl-pentapeptide-transferase (meso-2,6-diaminopimelate), EC 2.7.8.13
   Undecaprenyl phosphate + UDP-N-acetylmuramoyl-L-alanyl-D-glutamyl-meso-2,6-diaminopimeloyl-D-alanyl-D-alanine → Undecaprenyl-diphospho-N-acetylmuramoyl-L-alanyl-D-glutamyl-meso-2,6-diaminopimeloyl-D-alanyl-D-alanine + UMP  (cytosol)
   Genes: CN53_RS05535

10. UDP-N-acetylglucosamine-N-acetylmuramyl-(pentapeptide)pyrophosphoryl-undecaprenol N-acetylglucosamine transferase, EC 2.4.1.227
   UDP-N-acetyl-alpha-D-glucosamine(2-) + Undecaprenyl-diphospho-N-acetylmuramoyl-L-alanyl-D-glutamyl-meso-2,6-diaminopimeloyl-D-alanyl-D-alanine → H+ + Undecaprenyl-diphospho-N-acetylmuramoyl-(N-acetylglucosamine)-L-ala-D-glu-meso-2,6-diaminopimeloyl-D-ala-D-ala + UDP  (cytosol)
   Genes: CN53_RS07085

11. glutamine synthetase (uaagmda), EC 6.3.1.2
   ATP + Ammonium + Undecaprenyl-diphospho-N-acetylmuramoyl-(N-acetylglucosamine)-L-ala-D-glu-meso-2,6-diaminopimeloyl-D-ala-D-ala → ADP + H+ + phosphate + Undecaprenyl-diphospho-N-acetylmuramoyl-(N-acetylglucosamine)-L-alanyl-D-glutaminyl-meso-2,6-diaminopimeloyl-D-alanyl-D-alanine  (cytosol)
   Genes: CN53_RS06300

12. Peptidoglycan subunit synthesis
   Peptidoglycan polymer (n-1 subunits) + H+ + Undecaprenyl-diphospho-N-acetylmuramoyl-(N-acetylglucosamine)-L-ala-D-glu-meso-2,6-diaminopimeloyl-D-ala-D-ala → Peptidoglycan polymer (n subunits) + CO2 + Undecaprenyl diphosphate  (cytosol)
   Genes: CN53_RS05665 or CN53_RS13580 or CN53_RS14120

13. undecaprenyl-diphosphatase, EC 3.6.1.27
   H2O + Undecaprenyl diphosphate → H+ + phosphate + Undecaprenyl phosphate  (cytosol)
   Genes: CN53_RS06100

14. Teichoic acid glucose substituted export
   Peptidoglycan polymer (n-1 subunits) + Prenol-45n teichoic acid-glucose substituted ⇌ glycerol teichoic acid (n=45), linked, glucose substituted + Undecaprenyl phosphate  (cytosol)

15. Teichoic acid unsubstituted export
   Peptidoglycan polymer (n-1 subunits) + Prenol-45n teichoic acid ⇌ glycerol teichoic acid (n=45), linked, unsubstituted + Undecaprenyl phosphate  (cytosol)

16. Polyglycerol-phosphate alpha-glucosyltransferase
   Prenol-45n teichoic acid + 45 UDPglucose ⇌ 45 H+ + Prenol-45n teichoic acid-glucose substituted + 45 UDP  (cytosol)

17. glucosamine-1-phosphate N-acetyltransferase, EC 2.3.1.157
   Acetyl-CoA + D-Glucosamine 1-phosphate → N-Acetyl-D-glucosamine 1-phosphate + CoA + H+  (cytosol)
   Genes: 760744.3.1054_5_4.peg

18. glutamine synthetase (uaaAgld), EC 6.3.1.2
   ATP + Ammonium + Undecaprenyl-diphospho-N-acetylmuramoyl-(N-acetylglucosamine)-L-alanyl-D-glutamyl-L-lysyl-D-alanyl-D-alanine → ADP + H+ + phosphate + Undecaprenyl-diphospho-N-acetylmuramoyl-(N-acetylglucosamine)-L-alanyl-D-glutaminyl-L-lysyl-D-alanyl-D-alanine  (cytosol)
   Genes: CN53_RS06300

19. Hexadecanoyl(palmitoyl)-glycerol-3-phosphate O-acyltransferase
   Glycerol 3-phosphate + fa6coa,Iso-C16:0 CoA Isohexadecanoyl-CoA ⇌ 1-hexadecanoyl-sn-glycerol 3-phosphate + CoA  (cytosol)
   Genes: CN53_RS04105 and CN53_RS08005

20. isoheptadecanoyl-UDP-glucosyltransferase (monoglucosyl)
   1,2-Diisoheptadecanoyl-sn-glycerol + UDPglucose ⇌ H+ + Monoglucosyl-1,2 diisoheptadecanoylglycerol + UDP  (cytosol)

21. isoheptadecanoyl-UDP-glucosyltransferase (diglucosyl)
   Monoglucosyl-1,2 diisoheptadecanoylglycerol + UDPglucose ⇌ Diglucosyl-1,2 diisoheptadecanoylglycerol + H+ + UDP  (cytosol)

22. isoheptadecanoyl-lipoteichoic acid synthesis (n=24), linked, unsubstituted, EC 2.7.8.12
   24 CDPglycerol + Diglucosyl-1,2 diisoheptadecanoylglycerol ⇌ 24 CMP + 24 H+ + Isoheptadecanoyllipoteichoic acid (n=24), linked, unsubstituted  (cytosol)

23. Isoheptadecanoyl-lipoteichoic acid synthesis n=24 linked glucose substituted
   Isoheptadecanoyllipoteichoic acid (n=24), linked, unsubstituted + 24 UDPglucose ⇌ 24 H+ + Isoheptadecanoyllipoteichoic acid (n=24), linked, glucose substituted + 24 UDP  (cytosol)

24. Isoheptadecanoyl-lipoteichoic acid synthesis n=24 unlinked D-alanine substituted
   24 D-alanine + 24 ATP + Isoheptadecanoyllipoteichoic acid (n=24), linked, unsubstituted → 24 AMP + 24 H2O + Isoheptadecanoyllipoteichoic acid (n=24), linked, D-alanine substituted + 24 Diphosphate  (cytosol)
   Genes: CN53_RS14565

25. isoheptadecanoyl-lipoteichoic acid synthesis (n=24), linked, N-acetylglucosamine substituted, EC 2.7.8.-
   Isoheptadecanoyllipoteichoic acid (n=24), linked, unsubstituted + 24 UDP-N-acetyl-alpha-D-glucosamine(2-) ⇌ 24 H+ + Isoheptadecanoyllipoteichoic acid (n=24), linked, N-acetyl-D-glucosamine + 24 UDP  (cytosol)

26. phosphoglucosamine mutase, EC 5.4.2.10
   D-Glucosamine 1-phosphate ⇌ D-Glucosamine 6-phosphate  (cytosol)
   Genes: 760744.3.1620_3.peg

27. Stearoyl-glycerol-3-phosphate O-acyltransferase
   Glycerol 3-phosphate + Stearoyl-CoA (n-C18:0CoA) → 1-octadecanoyl-sn-glycerol 3-phosphate + CoA  (cytosol)
   Genes: CN53_RS08005 and CN53_RS04105

28. Stearoyl-UDP-glucosyltransferase monoglucosyl
   1,2-Diacyl-sn-glycerol (dioctadecanoyl, n-C18:0) + UDPglucose → H+ + Monoglucosyl-1,2 distearoylglycerol + UDP  (cytosol)

29. Stearoyl-UDP-glucosyltransferase diglucosyl
   Monoglucosyl-1,2 distearoylglycerol + UDPglucose → Diglucosyl-1,2 distearoylglycerol + H+ + UDP  (cytosol)

30. stearoyl-lipoteichoic acid synthesis (n=24), linked, unsubstituted, EC 2.7.8.12
   24 CDPglycerol + Diglucosyl-1,2 distearoylglycerol ⇌ 24 CMP + 24 H+ + Stearoyllipoteichoic acid (n=24), linked, unsubstituted  (cytosol)

31. Stearoyl-lipoteichoic acsd synthesis n=24 linked glucose substituted
   Stearoyllipoteichoic acid (n=24), linked, unsubstituted + 24 UDPglucose ⇌ 24 H+ + Stearoyllipoteichoic acid (n=24), linked, glucose substituted + 24 UDP  (cytosol)

32. Stearoyl-lipoteichoic acid synthesis n=24 unlinked D-alanine substituted
   24 D-alanine + 24 ATP + Stearoyllipoteichoic acid (n=24), linked, unsubstituted → 24 AMP + 24 H2O + 24 Diphosphate + Stearoyllipoteichoic acid (n=24), linked, D-alanine substituted  (cytosol)
   Genes: CN53_RS14565

33. stearoyl-lipoteichoic acid synthesis (n=24), linked, N-acetylglucosamine substituted, EC 2.7.8.-
   Stearoyllipoteichoic acid (n=24), linked, unsubstituted + 24 UDP-N-acetyl-alpha-D-glucosamine(2-) ⇌ 24 H+ + Stearoyllipoteichoic acid (n=24), linked, N-acetyl-D-glucosamine + 24 UDP  (cytosol)

34. Tetradecanoyl-CoA(myristoyl)-glycerol-3-phosphate O-acyltransferase
   Glycerol 3-phosphate + Tetradecanoyl-CoA (n-C14:0CoA) ⇌ 1-tetradecanoyl-sn-glycerol 3-phosphate + CoA  (cytosol)
   Genes: CN53_RS04105 and CN53_RS08005

35. DTDP-4-Dehydrorhamnose 3, 5-Epimerase, EC 5.1.3.13
   dTDP-4-dehydro-6-deoxy-alpha-D-glucose(2-) → dTDP-4-dehydro-6-deoxy-L-mannose(2-)  (cytosol)
   Genes: CN53_RS05625

36. anteisoheptadecanoyl-lipoteichoic acid synthesis (n=24), linked, unsubstituted, EC 2.7.8.12
   24 CDPglycerol + Diglucosyl-1,2 dianteisoheptadecanoylglycerol ⇌ Anteisoheptadecanoyllipoteichoic acid (n=24), linked, unsubstituted + 24 CMP + 24 H+  (cytosol)

37. Anteisoheptadecanoyl-lipoteichoic acid synthesis n=24 linked glucose substituted
   Anteisoheptadecanoyllipoteichoic acid (n=24), linked, unsubstituted + 24 UDPglucose ⇌ Anteisoheptadecanoyllipoteichoic acid (n=24), linked, glucose substituted + 24 H+ + 24 UDP  (cytosol)

38. Anteisoheptadecanoyl-lipoteichoic acid synthesis n=24 unlinked D-alanine substituted
   Anteisoheptadecanoyllipoteichoic acid (n=24), linked, unsubstituted + 24 D-alanine + 24 ATP → Anteisoheptadecanoyllipoteichoic acid (n=24), linked, D-alanine substituted + 24 AMP + 24 H2O + 24 Diphosphate  (cytosol)
   Genes: CN53_RS14565

39. anteisoheptadecanoyl-lipoteichoic acid synthesis (n=24), linked, N-acetylglucosamine substituted, EC 2.7.8.-
   Anteisoheptadecanoyllipoteichoic acid (n=24), linked, unsubstituted + 24 UDP-N-acetyl-alpha-D-glucosamine(2-) ⇌ Anteisoheptadecanoyllipoteichoic acid (n=24), linked, N-acetyl-D-glucosamine + 24 H+ + 24 UDP  (cytosol)

40. Myristoyl-lipoteichoic acid synthesis n=24 unlinked D-alanine substituted
   24 D-alanine + 24 ATP + Myristoyllipoteichoic acid (n=24), linked, unsubstituted → 24 AMP + 24 H2O + Myristoyllipoteichoic acid (n=24), linked, D-alanine substituted + 24 Diphosphate  (cytosol)
   Genes: CN53_RS14565

41. Palmitoyl-lipoteichoic acid synthesis n=24 unlinked D-alanine substituted
   24 D-alanine + 24 ATP + Palmitoyllipoteichoic acid (n=24), linked, unsubstituted → 24 AMP + 24 H2O + Palmitoyllipoteichoic acid (n=24), linked, D-alanine substituted + 24 Diphosphate  (cytosol)
   Genes: CN53_RS14565

42. Anteisopentadecanoyl-lipoteichoic acid synthesis n=24 unlinked D-alanine substituted
   Anteisopentadecanoyllipoteichoic acid (n=24), linked, unsubstituted + 24 D-alanine + 24 ATP → Anteisopentadecanoyllipoteichoic acid (n=24), linked, D-alanine substituted + 24 AMP + 24 H2O + 24 Diphosphate  (cytosol)
   Genes: CN53_RS14565

43. Isotetradecanoyl-lipoteichoic acid synthesis n=24 unlinked D-alanine substituted
   24 D-alanine + 24 ATP + Isotetradecanoyllipoteichoic acid (n=24), linked, unsubstituted → 24 AMP + 24 H2O + Isotetradecanoyllipoteichoic acid (n=24), linked, D-alanine substituted + 24 Diphosphate  (cytosol)
   Genes: CN53_RS14565

44. Isopentadecanoyl-lipoteichoic acid synthesis n=24 unlinked D-alanine substituted
   24 D-alanine + 24 ATP + Isopentadecanoyllipoteichoic acid (n=24), linked, unsubstituted → 24 AMP + 24 H2O + Isopentadecanoyllipoteichoic acid (n=24), linked, D-alanine substituted + 24 Diphosphate  (cytosol)
   Genes: CN53_RS14565

45. Isohexadecanoyl-lipoteichoic acid synthesis n=24 unlinked D-alanine substituted
   24 D-alanine + 24 ATP + Isohexadecanoyllipoteichoic acid (n=24), linked, unsubstituted → 24 AMP + 24 H2O + Isohexadecanoyllipoteichoic acid (n=24), linked, D-alanine substituted + 24 Diphosphate  (cytosol)
   Genes: CN53_RS14565

46. UDP-N-acetylenolpyruvoylglucosamine reductase, EC 1.1.1.158
   H+ + NADPH + UDP-N-acetyl-3-O-(1-carboxyvinyl)-D-glucosamine → NADP+ + UDP-N-acetylmuramate  (cytosol)
   Genes: CN53_RS10585

47. UDP-N-acetylmuramoyl-L-alanine synthetase, EC 6.3.2.8
   L-alanine + ATP + UDP-N-acetylmuramate → ADP + H+ + phosphate + UDP-N-acetylmuramoyl-L-alanine  (cytosol)
   Genes: CN53_RS11120

48. UDP-N-acetylmuramoyl-L-alanyl-D-glutamate synthetase, EC 6.3.2.9
   ATP + D-Glutamate + UDP-N-acetylmuramoyl-L-alanine → ADP + H+ + phosphate + UDP-N-acetylmuramoyl-L-alanyl-D-glutamate  (cytosol)
   Genes: CN53_RS07080

49. UDP-N-acetylmuramoyl-L-alanyl-D-glutamyl-meso-2,6-diaminopimelate synthetase, EC 6.3.2.13
   meso-2,6-Diaminoheptanedioate + ATP + UDP-N-acetylmuramoyl-L-alanyl-D-glutamate → ADP + H+ + phosphate + UDP-N-acetylmuramoyl-L-alanyl-D-gamma-glutamyl-meso-2,6-diaminopimelate  (cytosol)

50. UDP-N-acetylmuramoyl-L-alanyl-D-glutamyl-meso-2,6-diaminopimeloyl-D-alanyl-D-alanine synthetase, EC 6.3.2.15
   D-Alanyl-D-alanine + ATP + UDP-N-acetylmuramoyl-L-alanyl-D-gamma-glutamyl-meso-2,6-diaminopimelate → ADP + H+ + phosphate + UDP-N-acetylmuramoyl-L-alanyl-D-glutamyl-meso-2,6-diaminopimeloyl-D-alanyl-D-alanine  (cytosol)

51. Undecaprenyl diphosphate synthase, EC 2.5.1.31
   Farnesyl diphosphate + 8 Isopentenyl diphosphate → 8 Diphosphate + Undecaprenyl diphosphate  (cytosol)
   Genes: CN53_RS05130

52. URFGTT, EC 2.1.1.-
   2-Octaprenyl-6-methoxy-1,4-benzoquinone + S-Adenosyl-L-methionine → 2-Octaprenyl-3-methyl-6-methoxy-1,4-benzoquinone + S-Adenosyl-L-homocysteine + H+  (cytosol)
   Genes: 760744.3.1638_13.peg

Genes: CN53_RS14565, CN53_RS14580, CN53_RS14575, CN53_RS14570, 760744.3.1054_5_4.peg, CN53_RS06300, CN53_RS04105, CN53_RS08005, CN53_RS05535, CN53_RS05665, CN53_RS13580, CN53_RS14120, 760744.3.1620_3.peg, CN53_RS05625, CN53_RS07085, CN53_RS07080, CN53_RS11120, CN53_RS10585, CN53_RS06100, CN53_RS05130, 760744.3.1638_13.peg